AGORA2 Escherichia coli O104 H4 str Ec12 0466: Vitamin B12 metabolism
Organism: Escherichia coli O104 H4 str Ec12 0466
21 reactions and 14 genes.

1. adenosylcobinamide amidohydrolase, EC 3.5.1.90
   adenosyl-cobyric acid + 1-Aminopropan-2-ol <-> Adenosyl cobinamide + H2O  (cytosol)
   Genes: WP_001386777.1
   MetaNetX MNXR81558

2. Adenosyl cobinamide kinase, EC 2.7.1.156
   Adenosyl cobinamide + ATP -> Adenosyl cobinamide phosphate + ADP + H+  (cytosol)
   Genes: AK818_RS04980 or (AK818_RS19200 or WP_000951795.1)
   MetaNetX MNXR81559

3. Adenosyl cobinamide phosphate guanyltransferase, EC 2.7.1.156
   Adenosyl cobinamide phosphate + GTP + H+ -> Adenosine-GDP-cobinamide + Diphosphate  (cytosol)
   Genes: 1240779.3.974_35.peg
   MetaNetX MNXR356

4. Adenosylcobalamin 5-phosphate synthase, EC 3.1.3.73
   Adenosine-GDP-cobinamide + N1-(alpha-D-ribosyl)-5,6-dimethylbenzimidazole -> Adenosylcobalamin + GMP + H+  (cytosol)
   Genes: 1240779.3.973_37.peg
   MetaNetX MNXR81563

5. cob(I)alamin adenosyltransferase, EC 2.5.1.17
   ATP + Cob(I)alamin + H+ <-> Adenosylcobalamin + triphosphate(5-)  (cytosol)
   MetaNetX MNXR81874

6. Cobinamide adenyltransferase, EC 2.5.1.17
   ATP + Cobinamide + H+ <-> Adenosyl cobinamide + triphosphate(5-)  (cytosol)
   Genes: AK818_RS00405
   MetaNetX MNXR81868

7. Adenosyl cobinamide kinase (GTP), EC 2.7.1.156
   Adenosyl cobinamide + GTP -> Adenosyl cobinamide phosphate + GDP + H+  (cytosol)
   Genes: AK818_RS04980 or (WP_000951795.1 or AK818_RS19200)
   MetaNetX MNXR85460

8. adenosylcobinamide-phosphate synthase, EC 6.3.1.10
   adenosyl-cobyric acid + 1-Aminopropan-2-ol + ATP -> Adenosyl cobinamide + ADP + H+ + phosphate  (cytosol)
   Genes: 1240779.3.5145.peg
   MetaNetX MNXR81553

9. adenosylcobinamide-phosphate synthase, EC 6.3.1.10
   adenosyl-cobyric acid + D-1-Aminopropan-2-ol O-phosphate + ATP -> Adenosyl cobinamide phosphate + ADP + H+ + phosphate  (cytosol)
   Genes: 1240779.3.5145.peg
   MetaNetX MNXR469

10. precorrin-4 C11-methyltransferase, EC 2.1.1.133
   S-Adenosyl-L-methionine + cobalt-precorrin 4 -> S-Adenosyl-L-homocysteine + cobalt-precorrin 5 + H+  (cytosol)
   MetaNetX MNXR68568

11. S adenosyl L methionine precorrin 1 C methyltransferase
   S-Adenosyl-L-methionine + Precorrin 1 <-> S-Adenosyl-L-homocysteine + dihydrosirohydrochlorin  (cytosol)
   Genes: AK818_RS12560
   MetaNetX MNXR6043

12. S adenosyl L methionine uroporphyrinogen III C methyltransferase
   S-Adenosyl-L-methionine + Uroporphyrinogen III <-> S-Adenosyl-L-homocysteine + H+ + Precorrin 1  (cytosol)
   Genes: AK818_RS12560
   MetaNetX MNXR5475

13. sirohydrochlorin dehydrogenase (NAD), EC 1.3.1.76, 2.1.1.107
   dihydrosirohydrochlorin + NAD+ -> H+ + NADH + sirohydrochlorin  (cytosol)
   Genes: 1240779.3.2507_1.peg or 1240779.3.2507_1.peg
   MetaNetX MNXR69898

14. sirohydrochlorin ferrochelatase, EC 2.1.1.107, 1.3.1.76, 4.99.1.4
   Fe2+ + sirohydrochlorin -> 3 H+ + Siroheme  (cytosol)
   Genes: AK818_RS12560
   MetaNetX MNXR69900

15. precorrin-5 C1-methyltransferase, EC 2.1.1.-
   S-Adenosyl-L-methionine + cobalt-precorrin 5 + H2O -> Acetaldehyde + S-Adenosyl-L-homocysteine + cobalt-precorrin 6 + H+  (cytosol)
   MetaNetX MNXR68569

16. Oxygen Independent coproporphyrinogen-III oxidase, EC 1.3.99.22
   2 S-Adenosyl-L-methionine + Coproporphyrinogen III -> 2 CO2 + 2 5-Deoxyadenosine + 2 L-methionine + Protoporphyrinogen IX  (cytosol)
   Genes: AK818_RS15680
   MetaNetX MNXR1273

17. protoporphyrinogen oxidase (anaerobic), EC 1.3.3.4
   3 Fumarate + Protoporphyrinogen IX -> Protoporphyrin + 3 Succinate  (cytosol)
   Genes: AK818_RS15595
   MetaNetX MNXR69778

18. cob(II)yrinic acid a,c-diamide reductase, EC 1.16.8.1
   2 Cob(II)yrinate a,c diamide + NADH -> 2 Cob(I)yrinate a,c diamide + H+ + NAD+  (cytosol)
   MetaNetX MNXR71302

19. cob(I)yrinic acid a,c-diamide adenosyltransferase, EC 2.5.1.17
   ATP + Cob(I)yrinate a,c diamide + H+ -> Adenosyl cobyrinate diamide + triphosphate(5-)  (cytosol)
   Genes: 1240779.3.77_29.peg
   MetaNetX MNXR82082

20. L threonine kinase, EC 2.7.1.177
   ATP + L-threonine -> ADP + H+ + L-Threonine O-3-phosphate  (cytosol)
   MetaNetX MNXR27465

21. alpha-ribazole 5-phosphate phosphatase, EC 3.1.3.-
   N1-(5-Phospho-alpha-D-ribosyl)-5,6-dimethylbenzimidazole + H2O -> phosphate + N1-(alpha-D-ribosyl)-5,6-dimethylbenzimidazole  (cytosol)
   Genes: AK818_RS22115
   MetaNetX MNXR4671

Genes: 1240779.3.974_35.peg, WP_001386777.1, 1240779.3.5145.peg, AK818_RS04980, AK818_RS19200, WP_000951795.1, 1240779.3.973_37.peg, AK818_RS00405, AK818_RS15680, 1240779.3.77_29.peg, AK818_RS12560, AK818_RS15595, AK818_RS22115, 1240779.3.2507_1.peg